De Novo Triacylglycerol Biosynthesis TG(14:0/18:3(6Z,9Z,12Z)/22:1(13Z)) (SMP0088152, PW089171)

Organism: Rattus norvegicus
Category: Metabolic
Propagated by homology from PW017514

Steps:
1. NADH + Dihydroxyacetone phosphate + Hydrogen Ion => NAD + Glycerol 3-phosphate; catalysed by Glycerol-3-phosphate dehydrogenase [NAD(+)], cytoplasmic (Gpd1l)
2. Tetradecanoyl-CoA + Glycerol 3-phosphate => Coenzyme A + LPA(14:0/0:0); catalysed by Glycerol-3-phosphate acyltransferase 2, mitochondrial (Gpat2)
3. Transport: LPA(14:0/0:0) [Mitochondrial Outer Membrane] => LPA(14:0/0:0) [Endoplasmic Reticulum Membrane]
4. LPA(14:0/0:0) + gamma-Linolenoyl-CoA => Coenzyme A + PA(14:0/18:3(6Z,9Z,12Z)); catalysed by 1-acylglycerol-3-phosphate O-acyltransferase 1
5. Water + PA(14:0/18:3(6Z,9Z,12Z)) => DG(14:0/18:3(6Z,9Z,12Z)/0:0) + Phosphate; catalysed by Lipin 2
6. DG(14:0/18:3(6Z,9Z,12Z)/0:0) + Erucoyl-CoA => Coenzyme A + TG(14:0/18:3(6Z,9Z,12Z)/22:1(13Z)); catalysed by Diacylglycerol O-acyltransferase (Dgat1)

Linked pathways:
Glycolysis via Dihydroxyacetone phosphate

Proteins:
Glycerol-3-phosphate dehydrogenase [NAD(+)] (Gpd1l, D3ZAP9); Glycerol-3-phosphate acyltransferase 2, mitochondrial (Gpat2, D3ZI76); 1-acylglycerol-3-phosphate O-acyltransferase 1; Lipin 2; Diacylglycerol O-acyltransferase 1 (Dgat1, Q9ERM3)

Metabolites:
Coenzyme A; DG(14:0/18:3(6Z,9Z,12Z)/0:0); Dihydroxyacetone phosphate; Erucoyl-CoA; Glycerol 3-phosphate; Hydrogen Ion; LPA(14:0/0:0); NAD; NADH; PA(14:0/18:3(6Z,9Z,12Z)); Phosphate; TG(14:0/18:3(6Z,9Z,12Z)/22:1(13Z)); Tetradecanoyl-CoA; Water; gamma-Linolenoyl-CoA

Summary:
A triglyceride (TG, triacylglycerol, TAG, or triacylglyceride) is an ester derived from glycerol and three fatty acids. Triglycerides are the main constituents of body fat in humans and other animals, as well as vegetable fat. They are also present in the blood to enable the bidirectional transference of adipose fat and blood glucose from the liver, and are a major component of human skin oils (Wikipedia). De novo biosynthesis of triglycerides is also known as the phosphatidic acid pathway, and it is mainly associated with the liver and adipose tissue. All membrane-localized enzymes are coloured dark green in the image. First, dihydroxyacetone phosphate (or glycerone phosphate) from glycolysis is used by the cytosolic enzyme glycerol-3-phosphate dehydrogenase [NAD(+)] to synthesize sn-glycerol 3-phosphate. Second, the mitochondrial outer membrane enzyme glycerol-3-phosphate acyltransferase esterifies an acyl-group to the sn-1 position of sn-glycerol 3-phosphate to form 1-acyl-sn-glycerol 3-phosphate (lysophosphatidic acid or LPA). The next three steps are localized to the endoplasmic reticulum membrane. The enzyme 1-acyl-sn-glycerol-3-phosphate acyltransferase converts LPA into phosphatidic acid (1,2-diacyl-sn-glycerol 3-phosphate) by esterifying an acyl-group to the sn-2 position of the glycerol backbone. Next, magnesium-dependent phosphatidate phosphatase catalyzes the conversion of phosphatidic acid into diacylglycerol. Last, the enzyme diacylglycerol O-acyltransferase synthesizes triacylglycerol from diacylglycerol and a fatty acyl-CoA.